Lactobacillus gastricus DSM 16045 (Tjmoutinho/Lactobacillus): alpha-Linolenic acid metabolism
Organism: Limosilactobacillus gastricus DSM 16045
3 reactions and 1 gene.
The model file names no subsystems; reactions are grouped by the subsystem or pathway that their identifiers have in BiGG, VMH, KEGG or MetaCyc, so a group may be only a fragment of its pathway.

reaction | equation | compartment | EC | gene rule | PMID
rxn07680_c: rxn07680 | NAD + 3-Hydroxy-OPC8-CoA ⇌ NADH + H+ + 3-Oxo-OPC8-CoA | cytosol | 1.1.1.211, 1.1.1.35 | 1423749_._3_._peg_._733 | -
rxn07688_c: rxn07688 | NAD + 3-Hydroxy-OPC4-CoA ⇌ NADH + H+ + 3-Oxo-OPC4-CoA | cytosol | 1.1.1.211, 1.1.1.35 | 1423749_._3_._peg_._733 | -
rxn07684_c: rxn07684 | NAD + 3-Hydroxy-OPC6-CoA ⇌ NADH + H+ + 3-Oxo-OPC6-CoA | cytosol | 1.1.1.211, 1.1.1.35 | 1423749_._3_._peg_._733 | -